Cardiolipin Biosynthesis CL(i-14:0/16:0/i-24:0/i-24:0) (PW237634)

Organism: Homo sapiens
Category: Metabolic

Description
Cardiolipin (CL) is an important component of the inner mitochondrial membrane where it constitutes about 20% of the total lipid composition. It is essential for the optimal function of numerous enzymes that are involved in mitochondrial energy metabolism (Wikipedia). Cardiolipin biosynthesis occurs mainly in the mitochondria, but there also exists an alternative synthesis route for CDP-diacylglycerol that takes place in the endoplasmic reticulum. This second route may supplement this pathway. All membrane-localized enzymes are coloured dark green in the image. First, dihydroxyacetone phosphate (or glycerone phosphate) from glycolysis is used by the cytosolic enzyme glycerol-3-phosphate dehydrogenase [NAD(+)] to synthesize sn-glycerol 3-phosphate. Second, the mitochondrial outer membrane enzyme glycerol-3-phosphate acyltransferase esterifies an acyl-group to the sn-1 position of sn-glycerol 3-phosphate to form 1-acyl-sn-glycerol 3-phosphate (lysophosphatidic acid or LPA). Third, the enzyme 1-acyl-sn-glycerol-3-phosphate acyltransferase converts LPA into phosphatidic acid (PA or 1,2-diacyl-sn-glycerol 3-phosphate) by esterifying an acyl-group to the sn-2 position of the glycerol backbone. PA is then transferred to the inner mitochondrial membrane to continue cardiolipin synthesis. Fourth, magnesium-dependent phosphatidate cytidylyltransferase catalyzes the conversion of PA into CDP-diacylglycerol. Fifth, CDP-diacylglycerol--glycerol-3-phosphate 3-phosphatidyltransferase synthesizes phosphatidylglycerophosphate (PGP). Sixth, phosphatidylglycerophosphatase and protein-tyrosine phosphatase dephosphorylates PGP to form phosphatidylglycerol (PG). Last, cardiolipin synthase catalyzes the synthesis of cardiolipin by transferring a phosphatidyl group from a second CDP-diacylglycerol to PG. It requires a divalent metal cation cofactor.

Proteins
Glycerol-3-phosphate dehydrogenase [NAD(+)], cytoplasmic (GPD1, P21695); 1-Acyl-sn-glycerol-3-phosphate acyltransferase epsilon (AGPAT5, Q9NUQ2); Phosphatidate cytidylyltransferase 2 (CDS2, O95674); CDP-diacylglycerol--glycerol-3-phosphate 3-phosphatidyltransferase, mitochondrial (PGS1, Q32NB8); Phosphatidylglycerophosphatase and protein-tyrosine phosphatase 1 (PTPMT1, Q8WUK0); Cardiolipin synthase (CRLS1, Q9UJA2); Glycerol-3-phosphate acyltransferase

Genes in the diagram
GPAM

Metabolites
CDP-DG(i-24:0/i-24:0); Coenzyme A; Cytidine monophosphate; Cytidine triphosphate; Dihydroxyacetone phosphate; Glycerol 3-phosphate; Hydrogen Ion; Isotetradecanoyl-CoA; LysoPA(i-14:0/0:0); NAD; NADH; PG(16:0/16:0); Phosphate; Pyrophosphate; Water

Reactions among these elements
1. Dihydroxyacetone phosphate + NADH => Glycerol 3-phosphate + NAD; catalyst: Glycerol-3-phosphate dehydrogenase [NAD(+)], cytoplasmic (GPD1)
2. Isotetradecanoyl-CoA + Glycerol 3-phosphate => Coenzyme A + LysoPA(i-14:0/0:0); catalyst: Glycerol-3-phosphate acyltransferase (GPAM)

References
PMID 16678169, PMID 21173190, PMID 22409430, PMID 18238778, PMID 16460752